AGORA 1.03 Clostridium methylpentosum R2, DSM 5476: Pentose and glucuronate interconversions
Organism: Clostridium methylpentosum R2, DSM 5476
5 reactions and 2 genes.

1. Lyxose isomerase (LYXI), EC 5.3.1.-
   L-Lyxose → L-xylulose  (cytosol)

2. Rhamnulokinase (RMK2)
   ATP + L-xylulose ⇌ ADP + H+ + L-Xylulose 1-phosphate  (cytosol)

3. Rhamnulose-1-phosphate aldolase (xylulose-1-phosphate) (RMPA2)
   L-Xylulose 1-phosphate → Dihydroxyacetone phosphate + glycolaldehyde  (cytosol)

4. L-ribulose-5-phosphate 3-epimerase (RB5PE)
   L-Ribulose 5-phosphate ⇌ L-Xylulose 5-phosphate  (cytosol)
   Genes: 537013.3.peg.1393

5. UDPglucoseNAD+ oxidoreductase (UDPGDr)
   H2O + 2 NAD+ + UDPglucose ⇌ 3 H+ + 2 NADH + UDP-D-glucuronate  (cytosol)
   Genes: 537013.3.peg.860

Genes: 537013.3.peg.1393, 537013.3.peg.860